Glyoxylate and dicarboxylate metabolism in Cellulosimicrobium cellulans J36
Subsystem of AGORA 1.03 Cellulosimicrobium cellulans J36, a genome-scale metabolic model of Cellulosimicrobium cellulans J36. It holds 6 reactions and 3 genes.

- Formamide + H2O => Formate + Ammonium in the cytosol. formamidase (EC 3.5.1.49), no gene assigned.
- glyoxylate + H2O + NAD+ => 2 H+ + NADH + oxalate(2-) in the cytosol. Glyoxylate Oxidase, encoded by g.216424.CDS.1946.
- ATP + D-xylulose => ADP + H+ + D-Xylulose 1-phosphate in the cytosol. Ketohexokinase (D-Xylulose), no gene assigned.
- D-Xylulose 1-phosphate <=> Dihydroxyacetone phosphate + glycolaldehyde in the cytosol. D-Fructose 1-Phosphate D-Glyceraldehyde-3-Phosphate-Lyase (EC 4.1.2.19), no gene assigned.
- CO2 + glycolaldehyde => H+ + 3-hydroxypyruvate in the cytosol. Glycoaldehyde:CO2 ligase, encoded by g.216424.CDS.1442.
- 2-phosphonatoglycolate(3-) + H2O => glycolate + phosphate in the cytosol. Phosphoglycolate Phosphatase (EC 3.1.3.18), encoded by g.216424.CDS.503.

Genes: g.216424.CDS.1442, g.216424.CDS.1946, g.216424.CDS.503